# Cardiolipin Biosynthesis CL(12:0/a-15:0/a-15:0/23:0) (SMP0619099)

Organism: Rattus norvegicus
Category: Metabolite Pathway / Metabolic
Propagated by homology from SMP0192225

## Summary
Cardiolipin (CL) is an important component of the inner mitochondrial membrane where it constitutes about 20% of the total lipid composition. It is essential for the optimal function of numerous enzymes that are involved in mitochondrial energy metabolism (Wikipedia). Cardiolipin biosynthesis occurs mainly in the mitochondria, but there also exists an alternative synthesis route for CDP-diacylglycerol that takes place in the endoplasmic reticulum. This second route may supplement this pathway. All membrane-localized enzymes are coloured dark green in the image. First, dihydroxyacetone phosphate (or glycerone phosphate) from glycolysis is used by the cytosolic enzyme glycerol-3-phosphate dehydrogenase [NAD(+)] to synthesize sn-glycerol 3-phosphate. Second, the mitochondrial outer membrane enzyme glycerol-3-phosphate acyltransferase esterifies an acyl-group to the sn-1 position of sn-glycerol 3-phosphate to form 1-acyl-sn-glycerol 3-phosphate (lysophosphatidic acid or LPA). Third, the enzyme 1-acyl-sn-glycerol-3-phosphate acyltransferase converts LPA into phosphatidic acid (PA or 1,2-diacyl-sn-glycerol 3-phosphate) by esterifying an acyl-group to the sn-2 position of the glycerol backbone. PA is then transferred to the inner mitochondrial membrane to continue cardiolipin synthesis. Fourth, magnesium-dependent phosphatidate cytidylyltransferase catalyzes the conversion of PA into CDP-diacylglycerol. Fifth, CDP-diacylglycerol--glycerol-3-phosphate 3-phosphatidyltransferase synthesizes phosphatidylglycerophosphate (PGP). Sixth, phosphatidylglycerophosphatase and protein-tyrosine phosphatase dephosphorylates PGP to form phosphatidylglycerol (PG). Last, cardiolipin synthase catalyzes the synthesis of cardiolipin by transferring a phosphatidyl group from a second CDP-diacylglycerol to PG. It requires a divalent metal cation cofactor.

## References
PMID 15057822, PMID 22673903, PMID 15489334, PMID 15632090